AGORA2 Salmonella enterica subsp enterica serovar Typhimurium str ST1660 06: Alanine and aspartate metabolism
Organism: Salmonella enterica subsp enterica serovar Typhimurium str ST1660 06
12 reactions and 18 genes.

1. Alanine Racemase, EC 5.1.1.1
   L-alanine <-> D-alanine  (cytosol)
   Genes: 1141101.3.1657.peg or 1141101.3.4345.peg

2. D-alanine--D-alanine ligase (EC 6.3.2.4)
   2 D-alanine + ATP -> ADP + D-Alanyl-D-alanine + H+ + phosphate  (cytosol)

3. D-Amino acid dehydrogenase, EC 1.4.99.1
   D-alanine + FAD + H2O -> FADH2 + Ammonium + Pyruvate  (cytosol)
   Genes: AX02_RS13270

4. N-Acetyl-L-Aspartate Amidohydrolase, EC 3.5.1.15
   N-acetyl-L-aspartate(2-) + H2O -> Acetate + L-aspartate  (cytosol)
   Genes: AX02_RS10525

5. Argininosuccinate Synthase, EC 6.3.4.5
   L-aspartate + ATP + L-citrulline -> AMP + N(omega)-(L-Arginino)succinate + H+ + Diphosphate  (cytosol)
   Genes: 1141101.3.3287_23.peg

6. Argininosuccinate Lyase, EC 4.3.2.1
   N(omega)-(L-Arginino)succinate <-> L-arginine + Fumarate  (cytosol)
   Genes: 1141101.3.1053_25.peg or 1141101.3.4218_26.peg

7. Asparagine Synthase (Glutamine-Hydrolysing), EC 6.3.5.4
   L-aspartate + ATP + L-glutamine + H2O -> AMP + L-asparagine + L-glutamate + H+ + Diphosphate  (cytosol)
   Genes: 1141101.3.502_11.peg

8. L Aspartate ammonia ligase ADP forming
   L-aspartate + ATP + Ammonium <-> ADP + L-asparagine + H+ + phosphate  (cytosol)
   Genes: WP_000943932.1 or WP_000442833.1 or AX02_RS20810

9. L-Asparagine Amidohydrolase / Cyanoamino Acid Metabolism / Nitrogen Metabolism Ec:3.5.1.1 Ec:3.5.1.38
   L-asparagine + H2O -> L-aspartate + Ammonium  (cytosol)
   Genes: 1141101.3.1123_16.peg or 1141101.3.3089_15.peg or 1141101.3.3604_15.peg

10. asparagine synthetase, EC 6.3.1.1
   L-aspartate + ATP + Ammonium -> AMP + L-asparagine + H+ + Diphosphate  (cytosol)
   Genes: 1141101.3.3972.peg

11. L-aspartase, EC 4.3.1.1
   L-aspartate -> Fumarate + Ammonium  (cytosol)
   Genes: AX02_RS02330 or WP_000069440.1

12. Aspartate Transaminase, EC 2.6.1.1
   2-Oxoglutarate + L-aspartate <-> L-glutamate + Oxaloacetate  (cytosol)
   Genes: 1141101.3.801.peg